A KEGG organism pathway
Organism: Pasteurella multocida subsp. multocida 3480 (Prokaryotes > Bacteria > other Gammaproteobacteria > Pasteurella)
Projected from a reference pathway through KEGG orthologs, so not all of it need apply to this organism.

[Reactions]
Nicotinate D-ribonucleotide <=> Deamino-NAD+. ATP + Nicotinate D-ribonucleotide <=> Diphosphate + Deamino-NAD+ (R03005, EC 2.7.7.1). Catalysed by HTH-type transcriptional regulator, transcriptional repressor of NAD biosynthesis genes: NT08PM_1700.
Succinate semialdehyde => Succinate. Succinate semialdehyde + NAD+ + H2O <=> Succinate + NADH + H+ (R00713, EC 1.2.1.16). Catalysed by succinate-semialdehyde dehydrogenase / glutarate-semialdehyde dehydrogenase: NT08PM_1863.
Succinate semialdehyde => Succinate. Succinate semialdehyde + NADP+ + H2O <=> Succinate + NADPH + H+ (R00714, EC 1.2.1.16, 1.2.1.79). Catalysed by succinate-semialdehyde dehydrogenase / glutarate-semialdehyde dehydrogenase: NT08PM_1863.
Nicotinate D-ribonucleotide => Nicotinate D-ribonucleoside. Nicotinate D-ribonucleotide + H2O <=> Nicotinate D-ribonucleoside + Orthophosphate (R03346, EC 3.1.3.5). Catalysed by 5'/3'-nucleotidase: NT08PM_1948; 5'-nucleotidase / UDP-sugar diphosphatase: NT08PM_2274.
Nicotinate D-ribonucleoside <=> Nicotinate. Nicotinate D-ribonucleoside + Orthophosphate <=> Nicotinate + alpha-D-Ribose 1-phosphate + H+ (R02295, EC 2.4.2.1). Catalysed by purine-nucleoside phosphorylase: NT08PM_2174.
Deamino-NAD+ => Nicotinate D-ribonucleotide. Deamino-NAD+ + H2O <=> AMP + Nicotinate D-ribonucleotide (R03004, EC 3.6.1.22, 3.6.1.9). Catalysed by NAD+ diphosphatase: NT08PM_2089; nucleoside triphosphate diphosphatase: NT08PM_2180.
NAD+ => Nicotinamide D-ribonucleotide. NAD+ + H2O <=> AMP + Nicotinamide D-ribonucleotide (R00103, EC 3.6.1.22, 3.6.1.9). Catalysed by NAD+ diphosphatase: NT08PM_2089; nucleoside triphosphate diphosphatase: NT08PM_2180.
Nicotinamide D-ribonucleotide <=> NAD+. ATP + Nicotinamide D-ribonucleotide <=> Diphosphate + NAD+ (R00137, EC 2.7.7.1). Catalysed by HTH-type transcriptional regulator, transcriptional repressor of NAD biosynthesis genes: NT08PM_1700.
NAD+ => NADP+. ATP + NAD+ <=> ADP + NADP+ (R00104, EC 2.7.1.23). Catalysed by NAD+ kinase: NT08PM_0985.
NAD+ => Nicotinamide. NAD+ + Histone N6-acetyl-L-lysine + H2O <=> Nicotinamide + Histone-L-lysine + O-Acetyl-ADP-ribose + H+ (R10633, EC 2.3.1.286). Catalysed by NAD-dependent protein deacetylase/lipoamidase: NT08PM_0237.
NAD+ => Nicotinamide. NAD+ + Protein N6-acetyl-L-lysine + H2O <=> Nicotinamide + Protein lysine + O-Acetyl-ADP-ribose + H+ (R10634, EC 2.3.1.286). Catalysed by NAD-dependent protein deacetylase/lipoamidase: NT08PM_0237.
NAD+ <=> NADP+. NADPH + NAD+ + H+ <=> NADP+ + NADH + H+ (R13176, EC 7.1.1.1). Catalysed by proton-translocating NAD(P)+ transhydrogenase subunit alpha: NT08PM_0516; proton-translocating NAD(P)+ transhydrogenase subunit beta: NT08PM_0517.
Nicotinamide D-ribonucleotide <=> Nicotinamide. Nicotinamide D-ribonucleotide + Diphosphate <=> Nicotinamide + 5-Phospho-alpha-D-ribose 1-diphosphate (R01271, EC 2.4.2.12). Catalysed by nicotinamide phosphoribosyltransferase: NT08PM_0228.
Nicotinamide D-ribonucleotide => Nicotinamide-beta-riboside. Nicotinamide D-ribonucleotide + H2O <=> Nicotinamide-beta-riboside + Orthophosphate (R02323, EC 3.1.3.5). Catalysed by 5'/3'-nucleotidase: NT08PM_1948; 5'-nucleotidase / UDP-sugar diphosphatase: NT08PM_2274.
Nicotinamide-beta-riboside <=> Nicotinamide. Nicotinamide-beta-riboside + Orthophosphate <=> Nicotinamide + alpha-D-Ribose 1-phosphate (R02294, EC 2.4.2.1). Catalysed by purine-nucleoside phosphorylase: NT08PM_2174.
Nicotinamide-beta-riboside => Nicotinamide D-ribonucleotide. ATP + Nicotinamide-beta-riboside <=> ADP + Nicotinamide D-ribonucleotide (R02324, EC 2.7.1.22). Catalysed by HTH-type transcriptional regulator, transcriptional repressor of NAD biosynthesis genes: NT08PM_1700.

This pathway is Nicotinate and nicotinamide metabolism - Pasteurella multocida subsp. multocida 3480.
KEGG pathway pul00760
Class: Metabolism > Metabolism of cofactors and vitamins
